Pathway: Metabolic pathways - Clostridium cochlearium (part 4 of 4)
KEGG pathway ccoh01100
Organism: Clostridium cochlearium (Prokaryotes > Bacteria > Clostridia > Clostridium)
Genes are placed on KEGG's reference pathway by orthology. The organism may not use every step.

Further reactions:
- L-3-Aminobutyryl-CoA <=> Crotonoyl-CoA. L-3-Aminobutyryl-CoA <=> Crotonoyl-CoA + Ammonia (R03030, EC 4.3.1.14). Catalysed by 3-aminobutyryl-CoA ammonia-lyase: SAMEA4530647_0507, SAMEA4530647_0508, SAMEA4530647_1851, SAMEA4530647_1852.
- Glutaconyl-1-CoA <=> Crotonoyl-CoA. Glutaconyl-1-CoA <=> Crotonoyl-CoA + CO2 (R03028, EC 1.3.8.6, 7.2.4.5). Catalysed by carboxybiotin decarboxylase: gcdB.
- L-Serine <=> Dehydroalanine. L-Serine <=> Dehydroalanine + H2O (R00590, EC 4.3.1.17). Catalysed by L-serine dehydratase: sdhB, sdhA.
- Chitobiose <=> N-Acetyl-D-glucosamine. Chitobiose + H2O <=> 2 N-Acetyl-D-glucosamine (R00022, EC 3.2.1.52). Catalysed by beta-N-acetylhexosaminidase: ybbD (SAMEA4530647_1876).
- Hydroxyproline <=> L-1-Pyrroline-3-hydroxy-5-carboxylate. Hydroxyproline + NAD+ <=> L-1-Pyrroline-3-hydroxy-5-carboxylate + NADH + H+ (R03291, EC 1.5.1.2). Catalysed by pyrroline-5-carboxylate reductase: proC.
- Hydroxyproline <=> L-1-Pyrroline-3-hydroxy-5-carboxylate. Hydroxyproline + NADP+ <=> L-1-Pyrroline-3-hydroxy-5-carboxylate + NADPH + H+ (R03293, EC 1.5.1.2). Catalysed by pyrroline-5-carboxylate reductase: proC.
- alpha-D-Ribose 1-phosphate <=> D-Ribose 5-phosphate (R01057, EC 5.4.2.2, 5.4.2.7). Catalysed by phosphoglucomutase: pgcA; phosphopentomutase: deoB (SAMEA4530647_1250); phosphomannomutase / phosphoglucomutase: algC.
- UMP <=> UTP. UTP + H2O <=> UMP + Diphosphate (R00662, EC 3.6.1.-). Catalysed by nucleoside triphosphate pyrophosphatase: maf.
- UMP <=> Uridine. UMP + H2O <=> Uridine + Orthophosphate (R00963, EC 3.1.3.5). Catalysed by 5'/3'-nucleotidase: surE; 5'-nucleotidase / UDP-sugar diphosphatase: yhcR.
- UMP <=> Uracil. UMP + Diphosphate <=> Uracil + 5-Phospho-alpha-D-ribose 1-diphosphate (R00966, EC 2.4.2.9). Catalysed by uracil phosphoribosyltransferase: upp (SAMEA4530647_0165); pyrimidine operon attenuation protein / uracil phosphoribosyltransferase: pyrR (SAMEA4530647_1383).
- UMP <=> Uridine. UTP + Uridine <=> UDP + UMP (R00967). Catalysed by uridine kinase: udk_1, udk_2.
- UMP <=> Uridine. GTP + Uridine <=> GDP + UMP (R00968, EC 2.7.1.48). Catalysed by uridine kinase: udk_1, udk_2.
- UMP <=> Uridine. ITP + Uridine <=> IDP + UMP (R00970). Catalysed by uridine kinase: udk_1, udk_2.
- UMP <=> Uridine. dGTP + Uridine <=> dGDP + UMP (R01880). Catalysed by uridine kinase: udk_1, udk_2.
- UMP <=> Uridine. dTTP + Uridine <=> dTDP + UMP (R02097). Catalysed by uridine kinase: udk_1, udk_2.
- UMP <=> Uridine. dCTP + Uridine <=> dCDP + UMP (R02327). Catalysed by uridine kinase: udk_1, udk_2.
- UMP <=> Uridine. dUTP + Uridine <=> dUDP + UMP (R02332). Catalysed by uridine kinase: udk_1, udk_2.
- Thiamin diphosphate <=> Thiamin monophosphate. Thiamin diphosphate + H2O <=> Thiamin monophosphate + Orthophosphate (R00615, EC 3.6.1.-). Catalysed by ribosome biogenesis GTPase / thiamine phosphate phosphatase: rsgA.
- Thiamin diphosphate <=> Thiamin triphosphate. Thiamin diphosphate + ADP <=> Thiamin triphosphate + AMP (R11319, EC 2.7.4.3). Catalysed by adenylate kinase: adk.
- 1-Phosphatidyl-D-myo-inositol <=> Inositol 1-phosphate. 1-Phosphatidyl-D-myo-inositol + H2O <=> Inositol 1-phosphate + 1,2-Diacyl-sn-glycerol (R03332, EC 3.1.4.3). Catalysed by phospholipase C: plc (SAMEA4530647_0814).
- meso-2,6-Diaminoheptanedioate <=> UDP-N-acetylmuramoyl-L-alanyl-gamma-D-glutamyl-meso-2,6-diaminopimelate. ATP + UDP-N-acetylmuramoyl-L-alanyl-D-glutamate + meso-2,6-Diaminoheptanedioate <=> ADP + Orthophosphate + UDP-N-acetylmuramoyl-L-alanyl-gamma-D-glutamyl-meso-2,6-diaminopimelate (R02788, EC 6.3.2.13). Catalysed by UDP-N-acetylmuramoyl-L-alanyl-D-glutamate--2,6-diaminopimelate ligase: murE (SAMEA4530647_1402).
- UDP-N-acetylmuramoyl-L-alanyl-gamma-D-glutamyl-meso-2,6-diaminopimelate <=> UDP-N-acetylmuramoyl-L-alanyl-D-glutamyl-6-carboxy-L-lysyl-D-alanyl-D-alanine. ATP + UDP-N-acetylmuramoyl-L-alanyl-gamma-D-glutamyl-meso-2,6-diaminopimelate + D-Alanyl-D-alanine <=> ADP + Orthophosphate + UDP-N-acetylmuramoyl-L-alanyl-D-glutamyl-6-carboxy-L-lysyl-D-alanyl-D-alanine (R04617, EC 6.3.2.10). Catalysed by UDP-N-acetylmuramoyl-tripeptide--D-alanyl-D-alanine ligase: murF (SAMEA4530647_1401).
- UDP-N-acetylmuramoyl-L-alanyl-D-glutamyl-6-carboxy-L-lysyl-D-alanyl-D-alanine <=> Undecaprenyl-diphospho-N-acetylmuramoyl-L-alanyl-D-glutamyl-meso-2,6-diaminopimeloyl-D-alanyl-D-alanine. UDP-N-acetylmuramoyl-L-alanyl-D-glutamyl-6-carboxy-L-lysyl-D-alanyl-D-alanine + di-trans,poly-cis-Undecaprenyl phosphate <=> UMP + Undecaprenyl-diphospho-N-acetylmuramoyl-L-alanyl-D-glutamyl-meso-2,6-diaminopimeloyl-D-alanyl-D-alanine (R05630, EC 2.7.8.13). Catalysed by phospho-N-acetylmuramoyl-pentapeptide-transferase: mraY (SAMEA4530647_1400).
- Undecaprenyl-diphospho-N-acetylmuramoyl-L-alanyl-D-glutamyl-meso-2,6-diaminopimeloyl-D-alanyl-D-alanine <=> Undecaprenyl-diphospho-N-acetylmuramoyl-(N-acetylglucosamine)-L-alanyl-D-glutamyl-meso-2,6-diaminopimeloyl-D-alanyl-D-alanine. Undecaprenyl-diphospho-N-acetylmuramoyl-L-alanyl-D-glutamyl-meso-2,6-diaminopimeloyl-D-alanyl-D-alanine + UDP-N-acetyl-alpha-D-glucosamine <=> Undecaprenyl-diphospho-N-acetylmuramoyl-(N-acetylglucosamine)-L-alanyl-D-glutamyl-meso-2,6-diaminopimeloyl-D-alanyl-D-alanine + UDP (R05032, EC 2.4.1.227). Catalysed by UDP-N-acetylglucosamine--N-acetylmuramyl-(pentapeptide) pyrophosphoryl-undecaprenol N-acetylglucosamine transferase: murG (SAMEA4530647_1528).
- Nicotinate D-ribonucleotide <=> Nicotinate. Nicotinate D-ribonucleotide + Diphosphate + ADP + Orthophosphate <=> Nicotinate + 5-Phospho-alpha-D-ribose 1-diphosphate + ATP + H2O + H+ (R01724, EC 6.3.4.21). Catalysed by nicotinate phosphoribosyltransferase: SAMEA4530647_0807.
- Nicotinate D-ribonucleotide <=> Deamino-NAD+. Deamino-NAD+ + H2O <=> AMP + Nicotinate D-ribonucleotide (R03004, EC 3.6.1.22). Catalysed by NAD+ diphosphatase: nudC (SAMEA4530647_0046).
- Nicotinate D-ribonucleotide <=> Nicotinate D-ribonucleoside. Nicotinate D-ribonucleotide + H2O <=> Nicotinate D-ribonucleoside + Orthophosphate (R03346, EC 3.1.3.5). Catalysed by 5'/3'-nucleotidase: surE; 5'-nucleotidase / UDP-sugar diphosphatase: yhcR.
- Nicotinate D-ribonucleoside <=> Nicotinate. Nicotinate D-ribonucleoside + Orthophosphate <=> Nicotinate + alpha-D-Ribose 1-phosphate + H+ (R02295, EC 2.4.2.1). Catalysed by purine-nucleoside phosphorylase: punA; purine-nucleoside phosphorylase: deoD.
- NAD+ <=> NADP+. ATP + NAD+ <=> ADP + NADP+ (R00104, EC 2.7.1.23). Catalysed by NAD+ kinase: ppnK (SAMEA4530647_1343).
- NAD+ <=> Nicotinamide. NAD+ + Histone N6-acetyl-L-lysine + H2O <=> Nicotinamide + Histone-L-lysine + O-Acetyl-ADP-ribose + H+ (R10633, EC 2.3.1.286). Catalysed by NAD-dependent protein deacetylase/lipoamidase: cobB_1 (SAMEA4530647_0069).
- NAD+ <=> Nicotinamide. NAD+ + Protein N6-acetyl-L-lysine + H2O <=> Nicotinamide + Protein lysine + O-Acetyl-ADP-ribose + H+ (R10634, EC 2.3.1.286). Catalysed by NAD-dependent protein deacetylase/lipoamidase: cobB_1.
- dGDP <=> dGTP. dGTP + Pyruvate <=> dGDP + Phosphoenolpyruvate (R01858, EC 2.7.1.40). Catalysed by pyruvate kinase: pyk.
- dGDP <=> dGMP. ATP + dGMP <=> ADP + dGDP (R02090, EC 2.7.4.8). Catalysed by guanylate kinase: gmk.
- dCDP <=> dCMP. ATP + dCMP <=> ADP + dCDP (R01665, EC 2.7.4.25). Catalysed by CMP/dCMP kinase: cmk.
- L-Alanine <=> Pyruvate. L-Alanine + NAD+ + H2O <=> Pyruvate + Ammonia + NADH + H+ (R00396, EC 1.4.1.1). Catalysed by alanine dehydrogenase: ald (SAMEA4530647_0746).
- L-Alanine <=> D-Alanine (R00401, EC 5.1.1.1). Catalysed by alanine racemase: alr (SAMEA4530647_2212).
- Pyridoxamine phosphate <=> Pyridoxamine. ATP + Pyridoxamine <=> ADP + Pyridoxamine phosphate (R02493, EC 2.7.1.35). Catalysed by pyridoxine kinase: pdxY.
- O-Phospho-L-serine <=> L-Cysteine. O-Phospho-L-serine + Hydrogen sulfide <=> L-Cysteine + Orthophosphate (R07274, EC 2.5.1.47). Catalysed by cysteine synthase: cysK1.
- Thymine <=> Thymidine. Thymidine + Orthophosphate <=> Thymine + 2-Deoxy-D-ribose 1-phosphate (R01570, EC 2.4.2.2). Catalysed by pyrimidine-nucleoside phosphorylase: pdp.
- Thymidine <=> dTMP. ATP + Thymidine <=> ADP + dTMP (R01567, EC 2.7.1.21). Catalysed by thymidine kinase: tdk (SAMEA4530647_0156).
- dTTP <=> dTMP. dTTP + H2O <=> dTMP + Diphosphate (R11323, EC 3.6.1.-). Catalysed by nucleoside triphosphate pyrophosphatase: maf.
- Thymidine <=> dTMP. dTMP + H2O <=> Thymidine + Orthophosphate (R01569, EC 3.1.3.5). Catalysed by 5'/3'-nucleotidase: surE; 5'-nucleotidase / UDP-sugar diphosphatase: yhcR.
- Biotin <=> Biotinyl-5'-AMP. ATP + Biotin <=> Diphosphate + Biotinyl-5'-AMP (R01074, EC 6.3.4.15). Catalysed by BirA family transcriptional regulator, biotin operon repressor / biotin---[acetyl-CoA-carboxylase] ligase: birA (SAMEA4530647_0706).
- Biotinyl-5'-AMP <=> Holo-[carboxylase]. Biotinyl-5'-AMP + Apo-[carboxylase] <=> AMP + Holo-[carboxylase] (R05145, EC 6.3.4.15). Catalysed by BirA family transcriptional regulator, biotin operon repressor / biotin---[acetyl-CoA-carboxylase] ligase: birA.
- S-Adenosyl-L-homocysteine <=> S-Inosyl-L-homocysteine. S-Adenosyl-L-homocysteine + H2O <=> S-Inosyl-L-homocysteine + Ammonia (R00193, EC 3.5.4.28). Catalysed by 5-methylthioadenosine/S-adenosylhomocysteine deaminase: mtaD.
- L-2,4-Diaminobutanoate <=> 1,3-Diaminopropane. L-2,4-Diaminobutanoate <=> 1,3-Diaminopropane + CO2 (R07650, EC 4.1.1.86). Catalysed by L-2,4-diaminobutyrate decarboxylase: ddc (SAMEA4530647_1594).
- 5-Oxoproline <=> L-Glutamate. ATP + 5-Oxoproline + 2 H2O <=> ADP + Orthophosphate + L-Glutamate (R00251, EC 3.5.2.9). Catalysed by 5-oxoprolinase (ATP-hydrolysing) subunit A: ybgL (SAMEA4530647_0553).
- Propanoate <=> Propanoyl phosphate. ATP + Propanoate <=> ADP + Propanoyl phosphate (R01353, EC 2.7.2.1). Catalysed by acetate kinase: ackA.
- D-Tagatose 6-phosphate <=> D-Tagatose 1,6-bisphosphate. D-Tagatose 6-phosphate + ATP <=> D-Tagatose 1,6-bisphosphate + ADP (R03236, EC 2.7.1.11). Catalysed by 6-phosphofructokinase 1: pfkA.
- D-Tagatose 6-phosphate <=> D-Tagatose 1,6-bisphosphate. CTP + D-Tagatose 6-phosphate <=> CDP + D-Tagatose 1,6-bisphosphate (R03237, EC 2.7.1.11). Catalysed by 6-phosphofructokinase 1: pfkA.
- D-Tagatose 6-phosphate <=> D-Tagatose 1,6-bisphosphate. UTP + D-Tagatose 6-phosphate <=> UDP + D-Tagatose 1,6-bisphosphate (R03238, EC 2.7.1.11). Catalysed by 6-phosphofructokinase 1: pfkA.
- D-Tagatose 6-phosphate <=> D-Tagatose 1,6-bisphosphate. ITP + D-Tagatose 6-phosphate <=> IDP + D-Tagatose 1,6-bisphosphate (R03239, EC 2.7.1.11). Catalysed by 6-phosphofructokinase 1: pfkA.
- Glycerone <=> Glycerone phosphate. Phosphoenolpyruvate + Glycerone <=> Pyruvate + Glycerone phosphate (R01012, EC 2.7.1.121). Catalysed by phosphoenolpyruvate---glycerone phosphotransferase subunit DhaK: dhaK (SAMEA4530647_1546); phosphoenolpyruvate---glycerone phosphotransferase subunit DhaL: dhaL (SAMEA4530647_1545); phosphoenolpyruvate---glycerone phosphotransferase subunit DhaM: dhaM (SAMEA4530647_1544).
- 3'-Phosphoadenylyl sulfate <=> Adenylyl sulfate. 3'-Phosphoadenylyl sulfate + H2O <=> Adenylyl sulfate + Orthophosphate (R00508, EC 3.1.3.7). Catalysed by bifunctional oligoribonuclease and PAP phosphatase NrnA: mgpA (SAMEA4530647_1096).
- sn-Glycerol 3-phosphate <=> Glycerone phosphate. sn-Glycerol 3-phosphate + NAD+ <=> Glycerone phosphate + NADH + H+ (R00842, EC 1.1.1.94). Catalysed by glycerol-3-phosphate dehydrogenase (NAD(P)+): gpsA (SAMEA4530647_0918).
- sn-Glycerol 3-phosphate <=> Glycerone phosphate. sn-Glycerol 3-phosphate + NADP+ <=> Glycerone phosphate + NADPH + H+ (R00844, EC 1.1.1.94). Catalysed by glycerol-3-phosphate dehydrogenase (NAD(P)+): gpsA.
- sn-Glycerol 3-phosphate <=> Glycerol. ATP + Glycerol <=> ADP + sn-Glycerol 3-phosphate (R00847, EC 2.7.1.30). Catalysed by glycerol kinase: glpK_1 (SAMEA4530647_1542), glpK_2 (SAMEA4530647_2168).
- sn-Glycerol 3-phosphate <=> Glycerone phosphate. sn-Glycerol 3-phosphate + FAD <=> Glycerone phosphate + FADH2 (R00848, EC 1.1.5.3). Catalysed by glycerol-3-phosphate dehydrogenase: lhgO_1 (SAMEA4530647_1578), lhgO_2 (SAMEA4530647_2139).
- 1,2-Diacyl-sn-glycerol <=> Phosphatidate. ATP + 1,2-Diacyl-sn-glycerol <=> ADP + Phosphatidate (R02240, EC 2.7.1.107). Catalysed by diacylglycerol kinase (ATP): dgkA (SAMEA4530647_1786).
- 1,2-Diacyl-sn-glycerol <=> 3-D-Glucosyl-1,2-diacylglycerol. UDP-glucose + 1,2-Diacyl-sn-glycerol <=> UDP + 3-D-Glucosyl-1,2-diacylglycerol (R02689, EC 2.4.1.315). Catalysed by processive 1,2-diacylglycerol beta-glucosyltransferase: ugtP (SAMEA4530647_0147).
- 3-D-Glucosyl-1,2-diacylglycerol <=> Diglucosyldiacylglycerol. 3-D-Glucosyl-1,2-diacylglycerol + UDP-glucose <=> Diglucosyldiacylglycerol + UDP (R04377, EC 2.4.1.315). Catalysed by processive 1,2-diacylglycerol beta-glucosyltransferase: ugtP.
- Diglucosyldiacylglycerol <=> Glycerophosphoglycoglycerolipid. Phosphatidylglycerol + Diglucosyldiacylglycerol <=> 1,2-Diacyl-sn-glycerol + Glycerophosphoglycoglycerolipid (R05081, EC 2.7.8.20). Catalysed by lipoteichoic acid synthase: ltaS2_1 (SAMEA4530647_0430), ltaS2_2 (SAMEA4530647_0853), ltaS2_3 (SAMEA4530647_1706).
- alpha-Kojibiosyldiacylglycerol <=> Glycerophosphoglycoglycerolipid. Phosphatidylglycerol + alpha-Kojibiosyldiacylglycerol <=> 1,2-Diacyl-sn-glycerol + Glycerophosphoglycoglycerolipid (R10849, EC 2.7.8.20). Catalysed by lipoteichoic acid synthase: ltaS2_1, ltaS2_2, ltaS2_3.
- CDP-diacylglycerol <=> Phosphatidylglycerophosphate. CDP-diacylglycerol + sn-Glycerol 3-phosphate <=> CMP + Phosphatidylglycerophosphate (R01801, EC 2.7.8.5). Catalysed by CDP-diacylglycerol---glycerol-3-phosphate 3-phosphatidyltransferase: pgsA_1 (SAMEA4530647_1107).
- CDP-diacylglycerol + Phosphatidylglycerol <=> Cardiolipin. Phosphatidylglycerol + CDP-diacylglycerol <=> Cardiolipin + CMP (R02030, EC 2.7.8.41). Catalysed by cardiolipin synthase (CMP-forming): pgsA_2 (SAMEA4530647_2460).
- Cardiolipin <=> Phosphatidylglycerol. 2 Phosphatidylglycerol <=> Cardiolipin + Glycerol (R07390, EC 2.7.8.-). Catalysed by cardiolipin synthase A/B: cls (SAMEA4530647_0058).
- D-Glucose 6-phosphate <=> D-Glucose. ATP + D-Glucose <=> ADP + D-Glucose 6-phosphate (R00299, EC 2.7.1.2). Catalysed by glucokinase: glcK.
- D-Glucose 6-phosphate <=> D-Fructose 6-phosphate (R00771, EC 5.3.1.9). Catalysed by glucose-6-phosphate isomerase: pgi.
- Glutathione <=> Cys-Gly. Glutathione + H2O <=> Cys-Gly + L-Glutamate (R00494, EC 3.4.19.13). Catalysed by gamma-glutamyltranspeptidase / glutathione hydrolase: ggt (SAMEA4530647_0400).
- Cys-Gly <=> Glycine + L-Cysteine. Cys-Gly + H2O <=> L-Cysteine + Glycine (R00899, EC 3.4.13.-). Catalysed by dipeptidase D: pepD (SAMEA4530647_1990).
- Glutathione <=> (5-L-Glutamyl)-L-amino acid. Glutathione + L-Amino acid <=> Cys-Gly + (5-L-Glutamyl)-L-amino acid (R01262, EC 2.3.2.2). Catalysed by gamma-glutamyltranspeptidase / glutathione hydrolase: ggt.
- R-S-Glutathione <=> R-S-Cysteinylglycine. R-S-Glutathione + H2O <=> R-S-Cysteinylglycine + L-Glutamate (R03916, EC 2.3.2.2). Catalysed by gamma-glutamyltranspeptidase / glutathione hydrolase: ggt.
- R-S-Cysteinylglycine <=> S-Substituted L-cysteine. R-S-Cysteinylglycine + H2O <=> S-Substituted L-cysteine + Glycine (R04951, EC 3.4.13.-). Catalysed by dipeptidase D: pepD.
- Nitroalkane <=> Nitrite. Ethylnitronate + Oxygen + Reduced FMN <=> Acetaldehyde + Nitrite + FMN + H2O (R00025, EC 1.13.12.16). Catalysed by nitronate monooxygenase: SAMEA4530647_2441.
- L-Asparagine <=> L-Aspartate. ATP + L-Aspartate + Ammonia <=> AMP + Diphosphate + L-Asparagine (R00483, EC 6.3.1.1). Catalysed by aspartate--ammonia ligase: asnA (SAMEA4530647_0641).
- L-Asparagine <=> L-Aspartate. L-Asparagine + H2O <=> L-Aspartate + Ammonia (R00485, EC 3.5.1.1). Catalysed by L-asparaginase: ansA (SAMEA4530647_1619).
- ITP <=> IMP. ITP + H2O <=> IMP + Diphosphate (R00720, EC 3.6.1.66). Catalysed by XTP/dITP diphosphohydrolase: SAMEA4530647_2078.
- D-Ribose <=> D-Ribose 5-phosphate. ATP + D-Ribose <=> ADP + D-Ribose 5-phosphate (R01051, EC 2.7.1.15). Catalysed by ribokinase: rbsK (SAMEA4530647_2022).
- ADP-ribose <=> D-Ribose 5-phosphate. ADP-ribose + H2O <=> AMP + D-Ribose 5-phosphate (R01054, EC 3.6.1.13, 3.6.1.-). Catalysed by ADP-ribose diphosphatase: mutT_2 (SAMEA4530647_0860).
- Butanoylphosphate <=> Butanoyl-CoA. Butanoyl-CoA + Orthophosphate <=> CoA + Butanoylphosphate (R01174, EC 2.3.1.19). Catalysed by phosphate butyryltransferase: pta (SAMEA4530647_2241).
- Cob(I)alamin <=> Cobamide coenzyme. ATP + Cob(I)alamin <=> Triphosphate + Cobamide coenzyme (R01492, EC 2.5.1.17). Catalysed by cob(I)alamin adenosyltransferase: cobO_1, cobO_2.
- Deoxycytidine <=> dCMP. dCMP + H2O <=> Deoxycytidine + Orthophosphate (R01664, EC 3.1.3.5). Catalysed by 5'/3'-nucleotidase: surE; 5'-nucleotidase / UDP-sugar diphosphatase: yhcR.
- Butanoylphosphate <=> Butanoic acid. ATP + Butanoic acid <=> ADP + Butanoylphosphate (R01688, EC 2.7.2.7). Catalysed by butyrate kinase: buk2 (SAMEA4530647_2240).
- (R)-S-Lactoylglutathione <=> (R)-Lactate. (R)-S-Lactoylglutathione + H2O <=> Glutathione + (R)-Lactate (R01736, EC 3.1.2.6). Catalysed by hydroxyacylglutathione hydrolase: SAMEA4530647_1884.
- Nicotinamide-beta-riboside <=> Nicotinamide. Nicotinamide-beta-riboside + Orthophosphate <=> Nicotinamide + alpha-D-Ribose 1-phosphate (R02294, EC 2.4.2.1). Catalysed by purine-nucleoside phosphorylase: punA; purine-nucleoside phosphorylase: deoD.
- Nicotinamide-beta-riboside <=> Nicotinamide D-ribonucleotide. Nicotinamide D-ribonucleotide + H2O <=> Nicotinamide-beta-riboside + Orthophosphate (R02323, EC 3.1.3.5). Catalysed by 5'/3'-nucleotidase: surE; 5'-nucleotidase / UDP-sugar diphosphatase: yhcR.
- Nicotinamide D-ribonucleotide <=> NAD+. NAD+ + H2O <=> AMP + Nicotinamide D-ribonucleotide (R00103, EC 3.6.1.22). Catalysed by NAD+ diphosphatase: nudC.
- Nicotinamide D-ribonucleotide <=> NAD+. ATP + Nicotinamide D-ribonucleotide <=> Diphosphate + NAD+ (R00137, EC 2.7.7.18). Catalysed by nicotinate-nucleotide adenylyltransferase: nadD.
- Propane-1,2-diol <=> Propanal. Propane-1,2-diol <=> Propanal + H2O (R02376, EC 4.2.1.28). Catalysed by propanediol dehydratase large subunit: dhaB (SAMEA4530647_0790); propanediol dehydratase medium subunit: pduD (SAMEA4530647_0791); propanediol dehydratase small subunit: dhaC (SAMEA4530647_0792).
- Deoxycytidine <=> Deoxyuridine. Deoxycytidine + H2O <=> Deoxyuridine + Ammonia (R02485, EC 3.5.4.5). Catalysed by cytidine deaminase: cdd.
- Deoxyuridine <=> dUMP. ATP + Deoxyuridine <=> ADP + dUMP (R02099, EC 2.7.1.21). Catalysed by thymidine kinase: tdk.
- Deoxyuridine <=> dUMP. dUMP + H2O <=> Deoxyuridine + Orthophosphate (R02102, EC 3.1.3.5). Catalysed by 5'/3'-nucleotidase: surE; 5'-nucleotidase / UDP-sugar diphosphatase: yhcR.
- Deoxyuridine <=> Uracil. Deoxyuridine + Orthophosphate <=> Uracil + 2-Deoxy-D-ribose 1-phosphate (R02484, EC 2.4.2.2, 2.4.2.1). Catalysed by pyrimidine-nucleoside phosphorylase: pdp; purine-nucleoside phosphorylase: punA; purine-nucleoside phosphorylase: deoD.
- beta-D-Fructose 6-phosphate <=> alpha-D-Glucose 6-phosphate. alpha-D-Glucose 6-phosphate <=> beta-D-Fructose 6-phosphate (R02740, EC 5.3.1.9). Catalysed by glucose-6-phosphate isomerase: pgi.
- 2-Deoxy-D-ribose 1-phosphate <=> 2-Deoxy-D-ribose 5-phosphate (R02749, EC 5.4.2.7). Catalysed by phosphopentomutase: deoB.
- 2-Deoxy-D-ribose 5-phosphate <=> D-Glyceraldehyde 3-phosphate. 2-Deoxy-D-ribose 5-phosphate <=> D-Glyceraldehyde 3-phosphate + Acetaldehyde (R01066, EC 4.1.2.4). Catalysed by deoxyribose-phosphate aldolase: deoC1 (SAMEA4530647_1747).
- 2-Deoxy-D-ribose 5-phosphate <=> Deoxyribose. 2-Deoxy-D-ribose 5-phosphate + ADP <=> Deoxyribose + ATP (R02750, EC 2.7.1.15). Catalysed by ribokinase: rbsK.
- 3-Oxoacyl-[acyl-carrier protein] <=> (3R)-3-Hydroxyacyl-[acyl-carrier protein]. (3R)-3-Hydroxyacyl-[acyl-carrier protein] + NADP+ <=> 3-Oxoacyl-[acyl-carrier protein] + NADPH + H+ (R02767, EC 1.1.1.100). Catalysed by 3-oxoacyl-[acyl-carrier protein] reductase: fabG_1, fabG_2.
- (3R)-3-Hydroxyacyl-[acyl-carrier protein] <=> trans-2,3-Dehydroacyl-[acyl-carrier protein]. (3R)-3-Hydroxyacyl-[acyl-carrier protein] <=> trans-2,3-Dehydroacyl-[acyl-carrier protein] + H2O (R10208, EC 4.2.1.59). Catalysed by 3-hydroxyacyl-[acyl-carrier-protein] dehydratase: fabZ.
- UDP-N-acetylmuramoyl-L-alanine <=> UDP-N-acetylmuramoyl-L-alanyl-D-glutamate. ATP + UDP-N-acetylmuramoyl-L-alanine + D-Glutamate <=> ADP + Orthophosphate + UDP-N-acetylmuramoyl-L-alanyl-D-glutamate (R02783, EC 6.3.2.9). Catalysed by UDP-N-acetylmuramoylalanine--D-glutamate ligase: murD (SAMEA4530647_2352).
- UDP-N-acetylmuramoyl-L-alanyl-gamma-D-glutamyl-L-lysine <=> UDPMurNAc(oyl-L-Ala-D-gamma-Glu-L-Lys-D-Ala-D-Ala). ATP + UDP-N-acetylmuramoyl-L-alanyl-gamma-D-glutamyl-L-lysine + D-Alanyl-D-alanine <=> ADP + Orthophosphate + UDPMurNAc(oyl-L-Ala-D-gamma-Glu-L-Lys-D-Ala-D-Ala) (R04573, EC 6.3.2.10). Catalysed by UDP-N-acetylmuramoyl-tripeptide--D-alanyl-D-alanine ligase: murF.
- UDPMurNAc(oyl-L-Ala-D-gamma-Glu-L-Lys-D-Ala-D-Ala) <=> MurAc(oyl-L-Ala-D-gamma-Glu-L-Lys-D-Ala-D-Ala)-diphospho-undecaprenol. UDPMurNAc(oyl-L-Ala-D-gamma-Glu-L-Lys-D-Ala-D-Ala) + di-trans,poly-cis-Undecaprenyl phosphate <=> UMP + MurAc(oyl-L-Ala-D-gamma-Glu-L-Lys-D-Ala-D-Ala)-diphospho-undecaprenol (R05629, EC 2.7.8.13). Catalysed by phospho-N-acetylmuramoyl-pentapeptide-transferase: mraY.
- MurAc(oyl-L-Ala-D-gamma-Glu-L-Lys-D-Ala-D-Ala)-diphospho-undecaprenol <=> Undecaprenyl-diphospho-N-acetylmuramoyl-(N-acetylglucosamine)-L-alanyl-gamma-D-glutamyl-L-lysyl-D-alanyl-D-alanine. MurAc(oyl-L-Ala-D-gamma-Glu-L-Lys-D-Ala-D-Ala)-diphospho-undecaprenol + UDP-N-acetyl-alpha-D-glucosamine <=> Undecaprenyl-diphospho-N-acetylmuramoyl-(N-acetylglucosamine)-L-alanyl-gamma-D-glutamyl-L-lysyl-D-alanyl-D-alanine + UDP (R05662, EC 2.4.1.227). Catalysed by UDP-N-acetylglucosamine--N-acetylmuramyl-(pentapeptide) pyrophosphoryl-undecaprenol N-acetylglucosamine transferase: murG.
- Undecaprenyl-diphospho-N-acetylmuramoyl-(N-acetylglucosamine)-L-alanyl-gamma-D-glutamyl-L-lysyl-D-alanyl-D-alanine <=> Undecaprenyl-diphospho-N-acetylmuramoyl-(N-acetylglucosamine)-L-alanyl-D-isoglutaminyl-L-lysyl-D-alanyl-D-alanine. ATP + Undecaprenyl-diphospho-N-acetylmuramoyl-(N-acetylglucosamine)-L-alanyl-gamma-D-glutamyl-L-lysyl-D-alanyl-D-alanine + Ammonia <=> ADP + Orthophosphate + Undecaprenyl-diphospho-N-acetylmuramoyl-(N-acetylglucosamine)-L-alanyl-D-isoglutaminyl-L-lysyl-D-alanyl-D-alanine (R05030, EC 6.3.5.13). Catalysed by lipid II isoglutaminyl synthase (glutamine-hydrolysing): cobQ (SAMEA4530647_0431); lipid II isoglutaminyl synthase (glutamine-hydrolysing): SAMEA4530647_0432.
- XTP <=> Xanthosine 5'-phosphate. XTP + H2O <=> Xanthosine 5'-phosphate + Diphosphate (R02720, EC 3.6.1.66). Catalysed by XTP/dITP diphosphohydrolase: SAMEA4530647_2078.
- Pantetheine <=> Pantetheine 4'-phosphate. ATP + Pantetheine <=> ADP + Pantetheine 4'-phosphate (R02971, EC 2.7.1.33). Catalysed by type III pantothenate kinase: coaX.
- 3-Mercaptolactate <=> Mercaptopyruvate. 3-Mercaptolactate + NAD+ <=> Mercaptopyruvate + NADH + H+ (R03104, EC 1.1.1.27). Catalysed by L-lactate dehydrogenase: ldh.
- UDP-N-acetylmuramoyl-L-alanine <=> UDP-N-acetylmuramate. ATP + UDP-N-acetylmuramate + L-Alanine <=> ADP + Orthophosphate + UDP-N-acetylmuramoyl-L-alanine (R03193, EC 6.3.2.8). Catalysed by UDP-N-acetylmuramate--alanine ligase: murC (SAMEA4530647_2388).
- 2',3'-Cyclic AMP <=> 3'-AMP. 2',3'-Cyclic AMP + H2O <=> 3'-AMP (R03537, EC 3.1.4.16). Catalysed by 2',3'-cyclic-nucleotide 2'-phosphodiesterase / 3'-nucleotidase: yfkN (SAMEA4530647_1745).
- 3'-AMP <=> Adenosine. 3'-AMP + H2O <=> Adenosine + Orthophosphate (R01562, EC 3.1.3.6). Catalysed by 2',3'-cyclic-nucleotide 2'-phosphodiesterase / 3'-nucleotidase: yfkN; 5'/3'-nucleotidase: surE.
- 2',3'-Cyclic UMP <=> 3'-UMP. 2',3'-Cyclic UMP + H2O <=> 3'-UMP (R03538, EC 3.1.4.16). Catalysed by 2',3'-cyclic-nucleotide 2'-phosphodiesterase / 3'-nucleotidase: yfkN.
- 3'-UMP <=> Uridine. 3'-UMP + H2O <=> Uridine + Orthophosphate (R01877, EC 3.1.3.6). Catalysed by 2',3'-cyclic-nucleotide 2'-phosphodiesterase / 3'-nucleotidase: yfkN; 5'/3'-nucleotidase: surE.
- Butanal <=> 1-Butanol. Butanal + NADH + H+ <=> 1-Butanol + NAD+ (R03544, EC 1.1.1.-). Catalysed by butanol dehydrogenase: bdhA (SAMEA4530647_0265).
- Butanal <=> 1-Butanol. Butanal + NADPH + H+ <=> 1-Butanol + NADP+ (R03545, EC 1.1.1.-). Catalysed by butanol dehydrogenase: bdhA.
- Carbamate <=> Carbamoyl phosphate. ATP + Carbamate <=> ADP + Carbamoyl phosphate (R01395, EC 2.7.2.2). Catalysed by carbamate kinase: arcC1.
- D-Allose 6-phosphate <=> D-Allulose 6-phosphate (R09030, EC 5.3.1.6). Catalysed by ribose 5-phosphate isomerase B: rpiB.
- Glutaminyl-tRNA <=> L-Glutamyl-tRNA(Gln). Glutaminyl-tRNA + L-Glutamate + Orthophosphate + ADP <=> L-Glutamyl-tRNA(Gln) + L-Glutamine + ATP + H2O (R03905, EC 6.3.5.7). Catalysed by aspartyl-tRNA(Asn)/glutamyl-tRNA(Gln) amidotransferase subunit A: gatA (SAMEA4530647_2082); aspartyl-tRNA(Asn)/glutamyl-tRNA(Gln) amidotransferase subunit B: gatB (SAMEA4530647_2081); aspartyl-tRNA(Asn)/glutamyl-tRNA(Gln) amidotransferase subunit C: gatC (SAMEA4530647_2083).
- 2',3'-Cyclic CMP <=> 3'-CMP. 2',3'-Cyclic CMP + H2O <=> 3'-CMP (R03929, EC 3.1.4.16). Catalysed by 2',3'-cyclic-nucleotide 2'-phosphodiesterase / 3'-nucleotidase: yfkN.
- 3'-CMP <=> Cytidine. 3'-CMP + H2O <=> Cytidine + Orthophosphate (R02370, EC 3.1.3.6). Catalysed by 2',3'-cyclic-nucleotide 2'-phosphodiesterase / 3'-nucleotidase: yfkN; 5'/3'-nucleotidase: surE.
- 2-Methylbut-2-enoyl-CoA <=> (S)-2-Methylbutanoyl-CoA. (S)-2-Methylbutanoyl-CoA + Acceptor <=> 2-Methylbut-2-enoyl-CoA + Reduced acceptor (R03172, EC 1.3.8.1). Catalysed by butyryl-CoA dehydrogenase: SAMEA4530647_1847, SAMEA4530647_1850, SAMEA4530647_2130.
- O-1-Alk-1-enyl-2-acyl-sn-glycero-3-phosphoethanolamine <=> 1-Alkenyl-2-acylglycerol. O-1-Alk-1-enyl-2-acyl-sn-glycero-3-phosphoethanolamine + H2O <=> 1-Alkenyl-2-acylglycerol + Ethanolamine phosphate (R07381, EC 3.1.4.3). Catalysed by phospholipase C: plc.
- L-Selenocystathionine <=> Selenohomocysteine. L-Selenocystathionine + H2O <=> Selenohomocysteine + Ammonia + Pyruvate (R04941, EC 4.4.1.13). Catalysed by cysteine-S-conjugate beta-lyase: patB.
- Selenohomocysteine <=> L-Selenomethionine. Selenohomocysteine + 5-Methyltetrahydropteroyltri-L-glutamate <=> L-Selenomethionine + Tetrahydropteroyltri-L-glutamate (R09365, EC 2.1.1.13). Catalysed by 5-methyltetrahydrofolate--homocysteine methyltransferase: metH.
- L-Selenomethionine <=> Methaneselenol. L-Selenomethionine + H2O <=> Methaneselenol + Ammonia + 2-Oxobutanoate (R04770, EC 4.4.1.11). Catalysed by methionine-gamma-lyase: megL_1, megL_2.
- L-Selenomethionine <=> Selenomethionyl-tRNA(Met). ATP + L-Selenomethionine + tRNA(Met) <=> AMP + Diphosphate + Selenomethionyl-tRNA(Met) (R04773, EC 6.1.1.10). Catalysed by methionyl-tRNA synthetase: metG (SAMEA4530647_0102).
- 2',3'-Cyclic GMP <=> Guanosine 3'-phosphate. 2',3'-Cyclic GMP + H2O <=> Guanosine 3'-phosphate (R05135, EC 3.1.4.16). Catalysed by 2',3'-cyclic-nucleotide 2'-phosphodiesterase / 3'-nucleotidase: yfkN.
- Guanosine 3'-phosphate <=> Guanosine. Guanosine 3'-phosphate + H2O <=> Guanosine + Orthophosphate (R02148, EC 3.1.3.6). Catalysed by 2',3'-cyclic-nucleotide 2'-phosphodiesterase / 3'-nucleotidase: yfkN; 5'/3'-nucleotidase: surE.
- Cobalt-precorrin 3 <=> Cobalt-precorrin 4. Cobalt-precorrin 3 + S-Adenosyl-L-methionine <=> Cobalt-precorrin 4 + S-Adenosyl-L-homocysteine (R05809, EC 2.1.1.131). Catalysed by precorrin-3B C17-methyltransferase / cobalt-factor III methyltransferase: cbiH.
- L-Allothreonine <=> Glycine. L-Allothreonine <=> Glycine + Acetaldehyde (R06171, EC 4.1.2.48). Catalysed by threonine aldolase: ltaA.
- Propan-2-ol <=> Acetone. Acetone + NADPH + H+ <=> Propan-2-ol + NADP+ (R01550, EC 1.1.1.80). Catalysed by isopropanol dehydrogenase (NADP+): adh (SAMEA4530647_1599).
- (S)-2-Aminobutanoate <=> 2-Oxobutanoate. (S)-2-Aminobutanoate + 2-Oxoglutarate <=> 2-Oxobutanoate + L-Glutamate (R10991, EC 2.6.1.42). Catalysed by branched-chain amino acid aminotransferase: ilvE.
- Acyl-[acyl-carrier protein] <=> Acyl phosphate. Acyl-[acyl-carrier protein] + Orthophosphate <=> Acyl phosphate + Acyl-carrier protein (R12240, EC 2.3.1.274). Catalysed by phosphate acyltransferase: plsX (SAMEA4530647_1056).
- Acyl-[acyl-carrier protein] + Malonyl-[acyl-carrier protein] <=> 3-Oxoacyl-[acyl-carrier protein] + CO2 + Acyl-carrier protein (R02768, EC 2.3.1.179). Catalysed by 3-oxoacyl-[acyl-carrier-protein] synthase II: fabF.

Other genes on the map:
- SAMEA4530647_0817: V-type sodium ATP synthase subunit G [K02107]
- ntpA_1 (SAMEA4530647_0823): V-type ATP synthase subunit A [K02117; EC 7.1.2.2, 7.2.2.1]
- ntpA_2 (SAMEA4530647_2002): V-type ATP synthase subunit A [K02117; EC 7.1.2.2, 7.2.2.1]
- ntpB_1 (SAMEA4530647_0824): V-type ATP synthase subunit B [K02118]
- ntpB_2 (SAMEA4530647_2001): V-type ATP synthase subunit B [K02118]
- ntpC (SAMEA4530647_0821): V-type ATP synthase subunit C [K02119]
- ntpD (SAMEA4530647_0825): V-type ATP synthase subunit D [K02120]
- atpD (SAMEA4530647_2000): V-type sodium ATP synthase subunit D [K02120]
- SAMEA4530647_0820: V-type sodium ATP synthase subunit E [K02121]
- ntpG (SAMEA4530647_0822): V-type ATP synthase subunit F [K02122]
- SAMEA4530647_0818: V-type ATP synthase subunit I [K02123]
- ntpK (SAMEA4530647_0819): V-type ATP synthase subunit K [K02124]
- nagB (SAMEA4530647_2333): glucosamine-6-phosphate deaminase [K02564; EC 3.5.99.6]
- pbpA_2 (SAMEA4530647_2200): penicillin-binding protein [K05364]
- ponA (SAMEA4530647_1912): multimodular transpeptidase-transglycosylase [K05366; EC 2.4.99.28, 3.4.16.4]
- ftsI (SAMEA4530647_1836): penicillin-binding protein 2 [K05515; EC 3.4.16.4]
- dacB_1 (SAMEA4530647_0804): D-alanyl-D-alanine carboxypeptidase [K07258; EC 3.4.16.4]
- dacB_2 (SAMEA4530647_1325): D-alanyl-D-alanine carboxypeptidase [K07258; EC 3.4.16.4]
- dacC (SAMEA4530647_1330): D-alanyl-D-alanine carboxypeptidase [K07258; EC 3.4.16.4]
- dacB_3 (SAMEA4530647_1814): D-alanyl-D-alanine carboxypeptidase [K07258; EC 3.4.16.4]
- penA (SAMEA4530647_1403): stage V sporulation protein D [K08384]

Modules complete in this genome:
- Lysine biosynthesis, DAP dehydrogenase pathway, aspartate => lysine (M00526)
- Cysteine biosynthesis, serine => cysteine (M00021)
- Pyrimidine degradation, uracil => beta-alanine, thymine => 3-aminoisobutanoate (M00046)
- Histidine degradation, histidine => N-formiminoglutamate => glutamate (M00045)
- Glycolysis, core module involving three-carbon compounds (M00002)
- PRPP biosynthesis, ribose-5P => PRPP (M00005)
- Glycolysis (Embden-Meyerhof pathway), glucose => pyruvate (M00001)
- Pentose phosphate pathway, non-oxidative phase, fructose-6P => ribose-5P (M00007)
- Proline biosynthesis, glutamate => proline (M00015)
- Threonine biosynthesis, aspartate => homoserine => threonine (M00018)
- Coenzyme A biosynthesis, pantothenate => CoA (M00120)
- Cobalamin biosynthesis, cobyrinate a,c-diamide => cobalamin (M00122)
- UDP-Glc biosynthesis, Glc => UDP-Glc (M00549)
- UDP-Gal biosynthesis, Gal => UDP-Gal (M00554)
- V/A-type ATPase, prokaryotes (M00159)
- Phosphate acetyltransferase-acetate kinase pathway, acetyl-CoA => acetate (M00579)
- Fatty acid biosynthesis, elongation (M00083)
- Pyruvate oxidation, pyruvate => acetyl-CoA (M00307)
- Phosphatidylethanolamine (PE) biosynthesis, PA => PS => PE (M00093)
- UDP-GlcNAc biosynthesis, prokaryotes, Fru-6P => UDP-GlcNAc (M00909)
- Thiamine salvage pathway, HMP/HET => TMP (M00899)
- UDP-MurNAc biosynthesis, Fru-6P => UDP-MurNAc (M00995)
- GDP-Man biosynthesis, Fru-6P => GDP-Man (M01000)
